Pyrimidine metabolism - Psychrobacter sp. G
KEGG pathway pso00240
Organism: Psychrobacter sp. G (Prokaryotes > Bacteria > other Gammaproteobacteria > Psychrobacter)
Genes are placed on KEGG's reference pathway by orthology. The organism may not use every step.
Class: Metabolism > Nucleotide metabolism

[Pyrimidine deoxyribonucleotide biosynthesis, UDP => dTTP (module M00938, complete in this genome)]
1. UDP => dUDP. dUDP + Thioredoxin disulfide + H2O <=> Thioredoxin + UDP (R02018, EC 1.17.4.1). Catalysed by ribonucleoside-diphosphate reductase alpha chain: PSYCG_05870; ribonucleoside-diphosphate reductase beta chain: PSYCG_05835.
2. dUDP <=> dUTP. ATP + dUDP <=> ADP + dUTP (R02331, EC 2.7.4.6). Catalysed by nucleoside-diphosphate kinase: PSYCG_03535.
3. dUTP => dUMP. dUTP + H2O <=> dUMP + Diphosphate (R02100, EC 3.6.1.23). Catalysed by dUTP diphosphatase: PSYCG_03190.
4. dUMP => dTMP. dUMP + 5,10-Methylenetetrahydrofolate <=> Dihydrofolate + dTMP (R02101, EC 2.1.1.45). Catalysed by thymidylate synthase: PSYCG_12500.
5. dTMP => dTDP. ATP + dTMP <=> ADP + dTDP (R02094, EC 2.7.4.9). Catalysed by dTMP kinase: PSYCG_00980.
6. dTDP <=> dTTP. ATP + dTDP <=> ADP + dTTP (R02093, EC 2.7.4.6). Catalysed by nucleoside-diphosphate kinase: PSYCG_03535.

[Pyrimidine ribonucleotide biosynthesis, UMP => UDP/UTP,CDP/CTP (module M00052, complete in this genome)]
1. UMP <=> UDP. ATP + UMP <=> ADP + UDP (R00158, EC 2.7.4.22). Catalysed by uridylate kinase: PSYCG_08845.
2. UDP <=> UTP. ATP + UDP <=> ADP + UTP (R00156, EC 2.7.4.6). Catalysed by nucleoside-diphosphate kinase: PSYCG_03535.
3. UTP => CTP. ATP + UTP + Ammonia <=> ADP + Orthophosphate + CTP (R00571, EC 6.3.4.2). Catalysed by CTP synthase: pyrG (PSYCG_10220). Alternatively: ATP + UTP + L-Glutamine + H2O <=> ADP + Orthophosphate + CTP + L-Glutamate (R00573, EC 6.3.4.2). Catalysed by CTP synthase: pyrG.
4. CTP <=> CDP. ATP + CDP <=> ADP + CTP (R00570, EC 2.7.4.6). Catalysed by nucleoside-diphosphate kinase: PSYCG_03535.

[Deoxyribonucleotide biosynthesis, ADP/GDP/CDP/UDP => dATP/dGTP/dCTP/dUTP (module M00053, complete in this genome)]
1. ADP => dADP. dADP + Thioredoxin disulfide + H2O <=> Thioredoxin + ADP (R02017, EC 1.17.4.1). Catalysed by ribonucleoside-diphosphate reductase alpha chain: PSYCG_05870; ribonucleoside-diphosphate reductase beta chain: PSYCG_05835.
2. dADP => dATP. ATP + dADP <=> ADP + dATP (R01137, EC 2.7.4.6). Catalysed by nucleoside-diphosphate kinase: PSYCG_03535.
3. New starting compound: GDP => dGDP. dGDP + Thioredoxin disulfide + H2O <=> GDP + Thioredoxin (R02019, EC 1.17.4.1). Catalysed by ribonucleoside-diphosphate reductase alpha chain: PSYCG_05870; ribonucleoside-diphosphate reductase beta chain: PSYCG_05835.
4. dGDP => dGTP. ATP + dGDP <=> ADP + dGTP (R01857, EC 2.7.4.6). Catalysed by nucleoside-diphosphate kinase: PSYCG_03535.
5. New starting compound: CDP => dCDP. dCDP + Thioredoxin disulfide + H2O <=> Thioredoxin + CDP (R02024, EC 1.17.4.1). Catalysed by ribonucleoside-diphosphate reductase alpha chain: PSYCG_05870; ribonucleoside-diphosphate reductase beta chain: PSYCG_05835.
6. dCDP <=> dCTP. ATP + dCDP <=> ADP + dCTP (R02326, EC 2.7.4.6). Catalysed by nucleoside-diphosphate kinase: PSYCG_03535.
7. New starting compound: UDP => dUDP. Reaction R02018 (PSYCG_05870, PSYCG_05835), as in step 1 of module M00938.
8. dUDP <=> dUTP. Reaction R02331 (PSYCG_03535), as in step 2 of module M00938.

[De novo pyrimidine biosynthesis, glutamine (+ PRPP) => UMP (module M00051, partly present)]
1. L-Glutamine => Carbamoyl phosphate. 2 ATP + L-Glutamine + HCO3- + H2O <=> 2 ADP + Orthophosphate + L-Glutamate + Carbamoyl phosphate (R00575, EC 6.3.5.5). Catalysed by carbamoyl-phosphate synthase large subunit: carB (PSYCG_04655); carbamoyl-phosphate synthase small subunit: PSYCG_04660.
2. Carbamoyl phosphate => N-Carbamoyl-L-aspartate. Carbamoyl phosphate + L-Aspartate <=> Orthophosphate + N-Carbamoyl-L-aspartate (R01397, EC 2.1.3.2). Catalysed by aspartate carbamoyltransferase catalytic subunit: pyrB (PSYCG_02955).
3. N-Carbamoyl-L-aspartate <=> (S)-Dihydroorotate. (S)-Dihydroorotate + H2O <=> N-Carbamoyl-L-aspartate (R01993, EC 3.5.2.3). Catalysed by dihydroorotase: PSYCG_02960, PSYCG_10165.
4. (S)-Dihydroorotate <=> Orotate. (S)-Dihydroorotate + Quinone <=> Orotate + Hydroquinone (R01868, EC 1.3.5.2). Catalysed by dihydroorotate dehydrogenase: PSYCG_05755.
5. Orotate + 5-Phospho-alpha-D-ribose 1-diphosphate <=> Orotidine 5'-phosphate. Orotidine 5'-phosphate + Diphosphate <=> Orotate + 5-Phospho-alpha-D-ribose 1-diphosphate (R01870, EC 2.4.2.10). Catalysed by orotate phosphoribosyltransferase: pyrE (PSYCG_11025).
6. Orotidine 5'-phosphate => UMP. Orotidine 5'-phosphate <=> UMP + CO2 (R00965, EC 4.1.1.23). Catalysed by orotidine-5'-phosphate decarboxylase: PSYCG_08610.

[Further reactions]
  Uracil => (Z)-3-Ureidoacrylate peracid. Uracil + Reduced FMN + Oxygen <=> (Z)-3-Ureidoacrylate peracid + FMN (R09936, EC 1.14.99.46). Catalysed by flavin reductase: PSYCG_05010.
  3-Oxopropanoate => 3-Hydroxypropanoate. 3-Hydroxypropanoate + NADP+ <=> 3-Oxopropanoate + NADPH + H+ (R09289, EC 1.1.1.-). Catalysed by 3-hydroxy acid dehydrogenase / malonic semialdehyde reductase: PSYCG_12245.
  Uracil => UMP. UMP + Diphosphate <=> Uracil + 5-Phospho-alpha-D-ribose 1-diphosphate (R00966, EC 2.4.2.9). Catalysed by uracil phosphoribosyltransferase: upp (PSYCG_12240).
  UMP => Uridine. UMP + H2O <=> Uridine + Orthophosphate (R00963, EC 3.1.3.5). Catalysed by 5'-nucleotidase: PSYCG_12185; 5'/3'-nucleotidase: PSYCG_03600.
  Uridine <=> Uracil. Uridine + Orthophosphate <=> Uracil + alpha-D-Ribose 1-phosphate (R01876, EC 2.4.2.2). Catalysed by purine/pyrimidine-nucleoside phosphorylase: PSYCG_00505, PSYCG_04685.
  dUMP => dUDP. ATP + dUMP <=> ADP + dUDP (R02098, EC 2.7.4.9). Catalysed by dTMP kinase: PSYCG_00980.
  dUMP => Deoxyuridine. dUMP + H2O <=> Deoxyuridine + Orthophosphate (R02102, EC 3.1.3.5). Catalysed by 5'-nucleotidase: PSYCG_12185; 5'/3'-nucleotidase: PSYCG_03600.
  dTMP => Thymidine. dTMP + H2O <=> Thymidine + Orthophosphate (R01569, EC 3.1.3.5). Catalysed by 5'-nucleotidase: PSYCG_12185; 5'/3'-nucleotidase: PSYCG_03600.
  Thymidine <=> Thymine + 2-Deoxy-D-ribose 1-phosphate. Thymidine + Orthophosphate <=> Thymine + 2-Deoxy-D-ribose 1-phosphate (R01570, EC 2.4.2.2). Catalysed by purine/pyrimidine-nucleoside phosphorylase: PSYCG_00505, PSYCG_04685.
  dTTP => dTMP. dTTP + H2O <=> dTMP + Diphosphate (R11323, EC 3.6.1.9, 3.6.1.-). Catalysed by nucleoside triphosphate diphosphatase: PSYCG_00810; nucleoside triphosphate pyrophosphatase: PSYCG_02705.
  UTP => UMP. UTP + H2O <=> UMP + Diphosphate (R00662, EC 3.6.1.9, 3.6.1.-). Catalysed by nucleoside triphosphate diphosphatase: PSYCG_00810; nucleoside triphosphate pyrophosphatase: PSYCG_02705; UTP pyrophosphatase: PSYCG_09780.
  CTP => CMP. CTP + H2O <=> CMP + Diphosphate (R00515, EC 3.6.1.9, 3.6.1.-). Catalysed by nucleoside triphosphate diphosphatase: PSYCG_00810; nucleoside triphosphate pyrophosphatase: PSYCG_02705.
  Cytosine <=> Cytidine. Cytidine + Orthophosphate <=> Cytosine + alpha-D-Ribose 1-phosphate (R02296, EC 2.4.2.2). Catalysed by purine/pyrimidine-nucleoside phosphorylase: PSYCG_00505, PSYCG_04685.
  CMP => Cytidine. CMP + H2O <=> Cytidine + Orthophosphate (R00511, EC 3.1.3.5). Catalysed by 5'-nucleotidase: PSYCG_12185; 5'/3'-nucleotidase: PSYCG_03600.
  CMP <=> CDP. ATP + CMP <=> ADP + CDP (R00512, EC 2.7.4.25). Catalysed by CMP/dCMP kinase: cmk (PSYCG_08630).
  dCMP => Deoxycytidine. dCMP + H2O <=> Deoxycytidine + Orthophosphate (R01664, EC 3.1.3.5). Catalysed by 5'-nucleotidase: PSYCG_12185; 5'/3'-nucleotidase: PSYCG_03600.
  dCMP <=> dCDP. ATP + dCMP <=> ADP + dCDP (R01665, EC 2.7.4.25). Catalysed by CMP/dCMP kinase: cmk.
  2'-Deoxy-5-hydroxymethylcytidine-5'-diphosphate => 2'-Deoxy-5-hydroxymethylcytidine-5'-triphosphate. 2'-Deoxy-5-hydroxymethylcytidine-5'-diphosphate + ATP <=> 2'-Deoxy-5-hydroxymethylcytidine-5'-triphosphate + ADP (R00139, EC 2.7.4.6). Catalysed by nucleoside-diphosphate kinase: PSYCG_03535.
  dCTP => dUTP. dCTP + H2O <=> dUTP + Ammonia (R02325, EC 3.5.4.13). Catalysed by dCTP deaminase: PSYCG_08310.
  3'-UMP => Uridine. 3'-UMP + H2O <=> Uridine + Orthophosphate (R01877, EC 3.1.3.6). Catalysed by 5'/3'-nucleotidase: PSYCG_03600.
  3'-CMP => Cytidine. 3'-CMP + H2O <=> Cytidine + Orthophosphate (R02370, EC 3.1.3.6). Catalysed by 5'/3'-nucleotidase: PSYCG_03600.

[Modules complete in this genome]
  Pyrimidine ribonucleotide biosynthesis, UMP => UDP/UTP,CDP/CTP (M00052)
  Deoxyribonucleotide biosynthesis, ADP/GDP/CDP/UDP => dATP/dGTP/dCTP/dUTP (M00053)
  Pyrimidine deoxyribonucleotide biosynthesis, UDP => dTTP (M00938)
